Vitamin B2 metabolism in Klebsiella pneumoniae UHKPC22
Subsystem of AGORA2 Klebsiella pneumoniae UHKPC22, a genome-scale metabolic model of Klebsiella pneumoniae UHKPC22, version 2.01. It holds 16 reactions and 23 genes.
Reactions are grouped by the subsystem they have in other AGORA2 strains.

1. 3,4-Dihydroxy-2-butanone-4-phosphate synthase (DB4PS), EC 4.1.99.12
   D-ribulose 5-phosphate(2-) -> 3,4-dihydroxy-2-butanone 4-phosphate + Formate + proton  (cytoplasm)
   Genes: 1284820.3."2310_6.peg or 1284820.3.2419_6".peg

2. riboflavin synthase (RBFSa), EC 2.5.1.9
   4-(1-D-Ribitylamino)-5-aminouracil + 3,4-dihydroxy-2-butanone 4-phosphate -> 6,7-Dimethyl-8-(1-D-ribityl)lumazine + 2 Water + hydrogenphosphate  (cytoplasm)
   Genes: 1284820.3.4632_8.peg

3. riboflavin synthase (RBFSb), EC 2.5.1.9
   2 6,7-Dimethyl-8-(1-D-ribityl)lumazine -> 4-(1-D-Ribitylamino)-5-aminouracil + Riboflavin  (cytoplasm)
   Genes: 1284820.3.5300_10.peg

4. CTP:riboflavin 5-phosphotransferase (RBF5PT)
   CTP + Riboflavin <-> CDP + FMN + proton  (cytoplasm)
   Genes: WP_002917950.1

5. Acid Phosphatase (FMN) (ACP1_FMN_), EC 3.1.3.2
   FMN + Water -> hydrogenphosphate + Riboflavin  (cytoplasm)
   Genes: WP_004151530.1 or WP_002895889.1

6. Riboflavin Kinase (RBFK), EC 2.7.1.26
   ATP + Riboflavin -> ADP + FMN + proton  (cytoplasm)
   Genes: 1284820.3.396_17_19.peg

7. FMN Adenylyltransferase (FMNAT), EC 2.7.7.2
   ATP + FMN + proton -> Flavin adenine dinucleotide oxidized + Diphosphate  (cytoplasm)
   Genes: 1284820.3.396_17_19.peg

8. FMN reductase (FMNRx), EC 1.5.1.29
   FMN + proton + Nicotinamide adenine dinucleotide - reduced -> Reduced FMN + Nicotinamide adenine dinucleotide  (cytoplasm)
   Genes: HK38_RS18440 or WP_002898812.1

9. diaminohydroxyphosphoribosylaminopryrimidine deaminase (25drapp) (DHPPDA2), EC 3.5.4.26
   2,5-Diamino-6-(ribosylamino)-4-(3H)-pyrimidinone 5-phosphate + Water + proton -> 5-Amino-6-(5-phosphoribosylamino)uracil + Ammonium  (cytoplasm)
   Genes: 1284820.3.4631_2_5.peg

10. 5-amino-6-(5-phosphoribosylamino)uracil reductase (APRAUR), EC 1.1.1.193
   5-Amino-6-(5-phosphoribosylamino)uracil + proton + Nicotinamide adenine dinucleotide phosphate - reduced -> 5-Amino-6-(5-phosphoribitylamino)uracil + Nicotinamide adenine dinucleotide phosphate  (cytoplasm)
   Genes: 1284820.3.4631_2_5.peg

11. pyrimidine phosphatase (PMDPHT), EC 3.1.3.-
   5-Amino-6-(5-phosphoribitylamino)uracil + Water -> 4-(1-D-Ribitylamino)-5-aminouracil + hydrogenphosphate  (cytoplasm)
   Genes: WP_002911505.1

12. Ferroxidase (FERO), EC 1.16.3.1
   4 Fe2+ + 4 proton + O2 -> 4 Fe3+ + 2 Water  (cytoplasm)
   Genes: HK38_RS21745

13. GTP cyclohydrolase II (GTPCII), EC 3.5.4.25
   GTP + 3 Water -> 2,5-Diamino-6-hydroxy-4-(5-phosphoribosylamino)-pyrimidine + Formate + 2 proton + Diphosphate  (cytoplasm)
   Genes: 1284820.3.2310_6.peg

14. diaminohydroxyphosphoribosylaminopyrimidine deaminase (DHPPDA), EC 3.5.4.26
   2,5-Diamino-6-hydroxy-4-(5-phosphoribosylamino)-pyrimidine + Water + proton -> 5-Amino-6-(5-phosphoribosylamino)uracil + Ammonium  (cytoplasm)
   Genes: (HK38_RS04325 and (HK38_RS04325 or WP_004152032.1)) or HK38_RS18975 or WP_002905525.1

15. GTP diphosphokinase (GTPDPK), EC 2.7.6.5
   ATP + GTP -> AMP + Guanosine 3-diphosphate 5-triphosphate + proton  (cytoplasm)
   Genes: HK38_RS07170 or HK38_RS26815

16. 5-Nucleotidase (dTMP) (NTD5_a), EC 3.1.3.35, 3.1.3.5, 3.1.3.89
   Water + NMN -> hydrogenphosphate + N-Ribosylnicotinamide  (cytoplasm)
   Genes: HK38_RS20205 or HK38_RS03830 or HK38_RS09840